Automatically generated from KEGG database (eljungqvist/eciGEL): Pyrimidine metabolism
Organism: an organism or community that the file does not name
62 reactions and 30 genes.

- ATP + 2'-Deoxy-5-hydroxymethylcytidine-5'-diphosphate <=> ADP + 2'-Deoxy-5-hydroxymethylcytidine-5'-triphosphate in the cytosol. ATP:2'-deoxy-5-hydroxymethylcytidine-5'-diphosphate phosphotransferase (EC 2.7.4.6), encoded by IB49_02820. Included by getKEGGModelForOrganism (using HMMs)
- ATP + UDP <=> ADP + UTP in the cytosol. ATP:UDP phosphotransferase (EC 2.7.4.6), encoded by IB49_02820. Included by getKEGGModelForOrganism (using HMMs)
- UTP + Cytidine => UDP + CMP + H+ in the cytosol. UTP:cytidine 5'-phosphotransferase (EC 2.7.1.48), encoded by IB49_04610. Included by getKEGGModelForOrganism (using HMMs)
- ATP + Ammonia + UTP => ADP + Orthophosphate + CTP + H+ in the cytosol. UTP:ammonia ligase (ADP-forming) (EC 6.3.4.2), encoded by IB49_09500. Included by getKEGGModelForOrganism (using HMMs)
- H2O + CTP => Diphosphate + CMP + H+ in the cytosol. CTP diphosphohydrolase (diphosphate-forming); (EC 3.6.1.8, 3.6.1.9, 3.6.1.65), encoded by IB49_10460. Included by getKEGGModelForOrganism (using HMMs)
- ATP + CDP <=> ADP + CTP in the cytosol. ATP:CDP phosphotransferase (EC 2.7.4.6), encoded by IB49_02820. Included by getKEGGModelForOrganism (using HMMs)
- H2O + ATP + L-Glutamine + UTP => ADP + Orthophosphate + L-Glutamate + CTP + 2 H+ in the cytosol. UTP:L-glutamine amido-ligase (ADP-forming) (EC 6.3.4.2), encoded by IB49_09500. Included by getKEGGModelForOrganism (using HMMs)
- H2O + UTP => Diphosphate + H+ + UMP in the cytosol. Uridine triphosphate pyrophosphohydrolase (EC 3.6.1.8, 3.6.1.9), encoded by IB49_10460. Included by getKEGGModelForOrganism (using HMMs)
- ATP + UMP <=> ADP + UDP in the cytosol. ATP:UMP phosphotransferase (EC 2.7.4.4, 2.7.4.14, 2.7.4.22), encoded by IB49_16485. Included by getKEGGModelForOrganism (using HMMs)
- H2O + UMP <=> Orthophosphate + Uridine in the cytosol. uridine 5'-monophosphate phosphohydrolase (EC 3.1.3.5), encoded by IB49_08200. Included by getKEGGModelForOrganism (using HMMs)
- ATP + Uridine => ADP + H+ + UMP in the cytosol. ATP:uridine 5'-phosphotransferase (EC 2.7.1.48, 2.7.1.213), encoded by IB49_04610. Included by getKEGGModelForOrganism (using HMMs)
- UTP + Uridine => UDP + H+ + UMP in the cytosol. UTP:uridine 5'-phosphotransferase (EC 2.7.1.48), encoded by IB49_04610. Included by getKEGGModelForOrganism (using HMMs)
- GTP + Uridine => GDP + H+ + UMP in the cytosol. GTP:uridine 5'-phosphotransferase (EC 2.7.1.48), encoded by IB49_04610. Included by getKEGGModelForOrganism (using HMMs)
- ITP + Uridine => H+ + IDP + UMP in the cytosol. ITP:uridine 5'-phosphotransferase (EC 2.7.1.48), encoded by IB49_04610. Included by getKEGGModelForOrganism (using HMMs)
- dATP + Uridine => H+ + UMP + dADP in the cytosol. dATP:uridine 5'-phosphotransferase (EC 2.7.1.48), encoded by IB49_04610. Included by getKEGGModelForOrganism (using HMMs)
- Orthophosphate + Uridine <=> Uracil + alpha-D-Ribose 1-phosphate in the cytosol. uridine:phosphate alpha-D-ribosyltransferase (EC 2.4.2.2, 2.4.2.3), encoded by IB49_03360. Included by getKEGGModelForOrganism (using HMMs)
- Uracil + 5-Phospho-alpha-D-ribose 1-diphosphate => Diphosphate + UMP in the cytosol. UMP:diphosphate phospho-alpha-D-ribosyltransferase (EC 2.4.2.9), encoded by IB49_09385 or IB49_15980. Included by getKEGGModelForOrganism (using HMMs)
- Uracil + D-Ribose 5-phosphate <=> H2O + Pseudouridine 5'-phosphate in the cytosol. uracil hydro-lyase (adding D-ribose 5-phosphate;pseudouridine-5'-phosphate-forming) (EC 4.2.1.70), encoded by IB49_17115. Included by getKEGGModelForOrganism (using HMMs)
- Orthophosphate + Deoxyuridine <=> Uracil + 2-Deoxy-D-ribose 1-phosphate in the cytosol. deoxyuridine:orthophosphate 2-deoxy-D-ribosyltransferase; (EC 2.4.2.1, 2.4.2.2, 2.4.2.3, 2.4.2.4), encoded by IB49_03360 or IB49_03365 or IB49_18245. Included by getKEGGModelForOrganism (using HMMs)
- Orthophosphate + Thymidine <=> Thymine + 2-Deoxy-D-ribose 1-phosphate in the cytosol. thymidine:phosphate deoxy-alpha-D-ribosyltransferase (EC 2.4.2.2, 2.4.2.4), encoded by IB49_03360. Included by getKEGGModelForOrganism (using HMMs)
- Orthophosphate + Cytidine <=> Cytosine + alpha-D-Ribose 1-phosphate in the cytosol. cytidine:orthophosphate alpha-D-ribosyltransferase (EC 2.4.2.2), encoded by IB49_03360. Included by getKEGGModelForOrganism (using HMMs)
- H2O + Cytidine <=> Ammonia + Uridine in the cytosol. Cytidine aminohydrolase (EC 3.5.4.5), encoded by IB49_04245. Included by getKEGGModelForOrganism (using HMMs)
- dGTP + Uridine => H+ + UMP + dGDP in the cytosol. dGTP:uridine 5'-phosphotransferase (EC 2.7.1.48), encoded by IB49_04610. Included by getKEGGModelForOrganism (using HMMs)
- Uridine + dTTP => H+ + UMP + dTDP in the cytosol. dTTP:uridine 5'-phosphotransferase (EC 2.7.1.48), encoded by IB49_04610. Included by getKEGGModelForOrganism (using HMMs)
- ATP + dTDP <=> ADP + dTTP in the cytosol. ATP:dTDP phosphotransferase (EC 2.7.4.6), encoded by IB49_02820. Included by getKEGGModelForOrganism (using HMMs)
- dTTP + Cytidine => CMP + H+ + dTDP in the cytosol. dTTP:cytidine 5'-phosphotransferase (EC 2.7.1.48), encoded by IB49_04610. Included by getKEGGModelForOrganism (using HMMs)
- ATP + dTMP <=> ADP + dTDP in the cytosol. ATP:dTMP phosphotransferase (EC 2.7.4.9, 2.7.4.12), encoded by IB49_10320. Included by getKEGGModelForOrganism (using HMMs)
- H2O + dTTP => Diphosphate + H+ + dTMP in the cytosol. dTTP diphosphohydrolase (EC 3.6.1.9), encoded by IB49_10460. Included by getKEGGModelForOrganism (using HMMs)
- H2O + dTMP <=> Orthophosphate + Thymidine in the cytosol. thymidylate 5'-phosphohydrolase (EC 3.1.3.5, 3.1.3.35, 3.1.3.89), encoded by IB49_08200. Included by getKEGGModelForOrganism (using HMMs)
- ATP + Thymidine => ADP + H+ + dTMP in the cytosol. ATP:thymidine 5'-phosphotransferase (EC 2.7.1.21), encoded by IB49_09450. Included by getKEGGModelForOrganism (using HMMs)
- Uridine + dCTP => H+ + UMP + dCDP in the cytosol. dCTP:uridine 5'-phosphotransferase (EC 2.7.1.48), encoded by IB49_04610. Included by getKEGGModelForOrganism (using HMMs)
- ATP + dCMP <=> ADP + dCDP in the cytosol. ATP:dCMP phosphotransferase (EC 2.7.4.14, 2.7.4.25), encoded by IB49_02910 or IB49_02655. Included by getKEGGModelForOrganism (using HMMs)
- H2O + Thioredoxin disulfide + dCDP <=> CDP + Thioredoxin in the cytosol. 2'-Deoxycytidine diphosphate:oxidized-thioredoxin 2'-oxidoreductase (EC 1.17.4.1), encoded by IB49_03900 or IB49_14825 or IB49_14820 or IB49_05710. Included by getKEGGModelForOrganism (using HMMs)
- ATP + CMP <=> ADP + CDP in the cytosol. ATP:CMP phosphotransferase (EC 2.7.4.14, 2.7.4.25), encoded by IB49_02910 or IB49_02655. Included by getKEGGModelForOrganism (using HMMs)
- H2O + Thioredoxin disulfide + dUDP <=> UDP + Thioredoxin in the cytosol. 2'-Deoxyuridine 5'-diphosphate:oxidized-thioredoxin 2'-oxidoreductase (EC 1.17.4.1), encoded by IB49_03900 or IB49_14825 or IB49_14820 or IB49_05710. Included by getKEGGModelForOrganism (using HMMs)
- ATP + dCDP <=> ADP + dCTP in the cytosol. ATP:dCDP phosphotransferase (EC 2.7.4.6), encoded by IB49_02820. Included by getKEGGModelForOrganism (using HMMs)
- dCTP + Cytidine => CMP + H+ + dCDP in the cytosol. dCTP:cytidine 5'-phosphotransferase (EC 2.7.1.48), encoded by IB49_04610. Included by getKEGGModelForOrganism (using HMMs)
- Uridine + dUTP => H+ + UMP + dUDP in the cytosol. dUTP:uridine 5'-phosphotransferase (EC 2.7.1.48), encoded by IB49_04610. Included by getKEGGModelForOrganism (using HMMs)
- ATP + dUMP <=> ADP + dUDP in the cytosol. ATP:dUMP phosphotransferase (EC 2.7.4.4, 2.7.4.9), encoded by IB49_10320. Included by getKEGGModelForOrganism (using HMMs)
- ATP + dUDP <=> ADP + dUTP in the cytosol. ATP:dUDP phosphotransferase (EC 2.7.4.6), encoded by IB49_02820. Included by getKEGGModelForOrganism (using HMMs)
- H2O + dUTP => Diphosphate + H+ + dUMP in the cytosol. dUTP nucleotidohydrolase (EC 3.6.1.23, 3.6.1.-), encoded by IB49_05200. Included by getKEGGModelForOrganism (using HMMs)
- H2O + dUMP => Orthophosphate + Deoxyuridine in the cytosol. 2'-deoxyuridine 5'-monophosphate phosphohydrolase (EC 3.1.3.5, 3.1.3.89), encoded by IB49_08200. Included by getKEGGModelForOrganism (using HMMs)
- ATP + Deoxyuridine => ADP + H+ + dUMP in the cytosol. ATP:deoxyuridine 5'-phosphotransferase (EC 2.7.1.21), encoded by IB49_09450. Included by getKEGGModelForOrganism (using HMMs)
- dUTP + Cytidine => CMP + H+ + dUDP in the cytosol. dUTP:cytidine 5'-phosphotransferase (EC 2.7.1.48), encoded by IB49_04610. Included by getKEGGModelForOrganism (using HMMs)
- H2O + CMP => Orthophosphate + Cytidine in the cytosol. cytidine-5'-monophosphate phosphohydrolase (EC 3.1.3.5, 3.1.3.91), encoded by IB49_08200. Included by getKEGGModelForOrganism (using HMMs)
- ATP + Cytidine => ADP + CMP + H+ in the cytosol. ATP:cytidine 5'-phosphotransferase (EC 2.7.1.48, 2.7.1.213), encoded by IB49_04610. Included by getKEGGModelForOrganism (using HMMs)
- GTP + Cytidine => GDP + CMP + H+ in the cytosol. GTP:cytidine 5'-phosphotransferase (EC 2.7.1.48), encoded by IB49_04610. Included by getKEGGModelForOrganism (using HMMs)
- ITP + Cytidine => CMP + H+ + IDP in the cytosol. ITP:cytidine 5'-phosphotransferase (EC 2.7.1.48), encoded by IB49_04610. Included by getKEGGModelForOrganism (using HMMs)
- dATP + Cytidine => CMP + H+ + dADP in the cytosol. dATP:cytidine 5'-phosphotransferase (EC 2.7.1.48), encoded by IB49_04610. Included by getKEGGModelForOrganism (using HMMs)
- dGTP + Cytidine => CMP + H+ + dGDP in the cytosol. dGTP:cytidine 5'-phosphotransferase (EC 2.7.1.48), encoded by IB49_04610. Included by getKEGGModelForOrganism (using HMMs)
- H+ + Orotidine 5'-phosphate => CO2 + UMP in the cytosol. orotidine-5'-phosphate carboxy-lyase (UMP-forming) (EC 4.1.1.23), encoded by IB49_16020. Included by getKEGGModelForOrganism (using HMMs)
- H2O + dCMP => Orthophosphate + Deoxycytidine in the cytosol. 2'-deoxycytidine 5'-monophosphate phosphohydrolase (EC 3.1.3.5, 3.1.3.89), encoded by IB49_08200. Included by getKEGGModelForOrganism (using HMMs)
- H2O + Deoxycytidine => Ammonia + Deoxyuridine in the cytosol. deoxycytidine aminohydrolase (EC 3.5.4.5), encoded by IB49_04245. Included by getKEGGModelForOrganism (using HMMs)
- NAD+ + (S)-Dihydroorotate <=> NADH + H+ + Orotate in the cytosol. (S)-dihydroorotate:NAD+ oxidoreductase (EC 1.3.1.14), encoded by IB49_16015. Included by getKEGGModelForOrganism (using HMMs)
- Diphosphate + Orotidine 5'-phosphate <=> 5-Phospho-alpha-D-ribose 1-diphosphate + Orotate in the cytosol. Orotidine-5'-phosphate:diphosphate phospho-alpha-D-ribosyl-transferase (EC 2.4.2.10), encoded by IB49_16025. Included by getKEGGModelForOrganism (using HMMs)
- H2O + (S)-Dihydroorotate <=> H+ + N-Carbamoyl-L-aspartate in the cytosol. (S)-dihydroorotate amidohydrolase (EC 3.5.2.3), encoded by IB49_15995 or IB49_16005. Included by getKEGGModelForOrganism (using HMMs)
- ATP + Pseudouridine => ADP + H+ + Pseudouridine 5'-phosphate in the cytosol. ATP:pseudouridine 5'-phosphotransferase (EC 2.7.1.83), encoded by IB49_17110. Included by getKEGGModelForOrganism (using HMMs)
- H2O + 2',3'-Cyclic UMP => H+ + 3'-UMP in the cytosol. 2',3'-Cyclic UMP 3'-nucleotidohydrolase (EC 3.1.4.16), encoded by IB49_00850 or IB49_08200. Included by getKEGGModelForOrganism (using HMMs)
- H2O + 3'-UMP => Orthophosphate + Uridine in the cytosol. Uridine 3'-monophosphate phosphohydrolase (EC 3.1.3.6), encoded by IB49_00850 or IB49_08200. Included by getKEGGModelForOrganism (using HMMs)
- H2O + 2',3'-Cyclic CMP => H+ + 3'-CMP in the cytosol. 2',3'-Cyclic CMP 3'-nucleotidohydrolase (EC 3.1.4.16), encoded by IB49_00850 or IB49_08200. Included by getKEGGModelForOrganism (using HMMs)
- H2O + 3'-CMP => Orthophosphate + Cytidine in the cytosol. Cytidine 3'-phosphate phosphohydrolase (EC 3.1.3.6), encoded by IB49_00850 or IB49_08200. Included by getKEGGModelForOrganism (using HMMs)
- H2O + H+ + (R)-3-Ureidoisobutyrate => CO2 + Ammonia + (R)-3-Amino-2-methylpropanoate in the cytosol. (R)-3-ureidoisobutyrate amidohydrolase (EC 3.5.1.6), encoded by IB49_08770. Included by getKEGGModelForOrganism (using HMMs)

Genes: IB49_02820, IB49_16485, IB49_08200, IB49_02910, IB49_02655, IB49_04610, IB49_10460, IB49_09500, IB49_16020, IB49_09385, IB49_15980, IB49_17115, IB49_09450, IB49_03360, IB49_16015, IB49_16025, IB49_00850, IB49_04245, IB49_15995, IB49_16005, IB49_03900, IB49_14825, IB49_14820, IB49_05710, IB49_10320, IB49_05200, IB49_03365, IB49_18245, IB49_17110, IB49_08770